A KEGG organism pathway
Organism: Collimonas pratensis (Prokaryotes > Bacteria > Betaproteobacteria > Collimonas) (part 3 of 3)
Genes are placed on KEGG's reference pathway by orthology. The organism may not use every step.

## Further reactions
* ADP <=> ATP. ATP + NDP <=> ADP + Nucleoside triphosphate (R00331, EC 2.7.4.6). Catalysed by nucleoside-diphosphate kinase: CPter91_2478.
* L-Ornithine <=> L-Glutamate 5-semialdehyde. L-Ornithine + 2-Oxoglutarate <=> L-Glutamate 5-semialdehyde + L-Glutamate (R00667, EC 2.6.1.13). Catalysed by ornithine--oxo-acid transaminase: rocD (CPter91_5140).
* L-Glutamate 5-semialdehyde <=> L-Glutamyl 5-phosphate. L-Glutamate 5-semialdehyde + Orthophosphate + NADP+ <=> L-Glutamyl 5-phosphate + NADPH + H+ (R03313, EC 1.2.1.41). Catalysed by glutamate-5-semialdehyde dehydrogenase: proA (CPter91_4825).
* N-Acetyl-L-glutamate 5-semialdehyde <=> N-Acetyl-L-glutamate 5-phosphate. N-Acetyl-L-glutamate 5-semialdehyde + Orthophosphate + NADP+ <=> N-Acetyl-L-glutamate 5-phosphate + NADPH + H+ (R03443, EC 1.2.1.38). Catalysed by N-acetyl-gamma-glutamyl-phosphate reductase: argC (CPter91_4938).
* S-Adenosylmethioninamine + Putrescine <=> Spermidine. S-Adenosylmethioninamine + Putrescine <=> 5'-Methylthioadenosine + Spermidine (R01920, EC 2.5.1.16). Catalysed by spermidine synthase: speE (CPter91_1216), CPter91_4282.
* sn-Glycerol 3-phosphate <=> Glycerone phosphate. sn-Glycerol 3-phosphate + NAD+ <=> Glycerone phosphate + NADH + H+ (R00842, EC 1.1.1.94). Catalysed by glycerol-3-phosphate dehydrogenase (NAD(P)+): CPter91_5047.
* sn-Glycerol 3-phosphate <=> Glycerone phosphate. sn-Glycerol 3-phosphate + NADP+ <=> Glycerone phosphate + NADPH + H+ (R00844, EC 1.1.1.94). Catalysed by glycerol-3-phosphate dehydrogenase (NAD(P)+): CPter91_5047.
* sn-Glycerol 3-phosphate <=> Glycerone phosphate. sn-Glycerol 3-phosphate + FAD <=> Glycerone phosphate + FADH2 (R00848, EC 1.1.5.3). Catalysed by glycerol-3-phosphate dehydrogenase: CPter91_0870.
* sn-Glycerol 3-phosphate <=> 1-Acyl-sn-glycerol 3-phosphate. Acyl phosphate + sn-Glycerol 3-phosphate <=> 1-Acyl-sn-glycerol 3-phosphate + Orthophosphate (R12241, EC 2.3.1.275). Catalysed by acyl phosphate:glycerol-3-phosphate acyltransferase: plsY (CPter91_4390).
* D-Ribulose 5-phosphate <=> D-Xylulose 5-phosphate (R01529, EC 5.1.3.1). Catalysed by ribulose-phosphate 3-epimerase: rpe (CPter91_0814).
* 2-Polyprenyl-6-methoxyphenol <=> 2-Polyprenyl-6-methoxy-1,4-benzoquinone. 2-Polyprenyl-6-methoxyphenol + Oxygen <=> 2-Polyprenyl-6-methoxy-1,4-benzoquinone + H2O (R08773, EC 1.14.13.-). Catalysed by 2-octaprenyl-6-methoxyphenol hydroxylase: CPter91_4445.
* 2-Polyprenyl-6-methoxy-1,4-benzoquinone <=> 2-Polyprenyl-3-methyl-6-methoxy-1,4-benzoquinone. 2-Polyprenyl-6-methoxy-1,4-benzoquinone + S-Adenosyl-L-methionine <=> 2-Polyprenyl-3-methyl-6-methoxy-1,4-benzoquinone + S-Adenosyl-L-homocysteine (R08774). Catalysed by demethylmenaquinone methyltransferase / 2-methoxy-6-polyprenyl-1,4-benzoquinol methylase: CPter91_0752.
* 2-Polyprenyl-3-methyl-6-methoxy-1,4-benzoquinone <=> 2-Polyprenyl-3-methyl-5-hydroxy-6-methoxy-1,4-benzoquinone. 2-Polyprenyl-3-methyl-6-methoxy-1,4-benzoquinone + Reduced acceptor + Oxygen <=> 2-Polyprenyl-3-methyl-5-hydroxy-6-methoxy-1,4-benzoquinone + Acceptor + H2O (R08775, EC 1.14.13.-). Catalysed by 3-demethoxyubiquinol 3-hydroxylase: CPter91_4942.
* D-Fructose 6-phosphate <=> D-Fructose 1,6-bisphosphate. ATP + D-Fructose 6-phosphate <=> ADP + D-Fructose 1,6-bisphosphate (R00756, EC 2.7.1.11). Catalysed by ATP-dependent phosphofructokinase / diphosphate-dependent phosphofructokinase: CPter91_3321.
* D-Fructose 1,6-bisphosphate <=> Glycerone phosphate + D-Glyceraldehyde 3-phosphate (R01068, EC 4.1.2.13). Catalysed by fructose-bisphosphate aldolase, class I: fbab (CPter91_3322); fructose-bisphosphate aldolase, class II: fba (CPter91_4642).
* D-Glyceraldehyde 3-phosphate <=> Glycerone phosphate (R01015, EC 5.3.1.1). Catalysed by triosephosphate isomerase (TIM): tpiA (CPter91_2078).
* D-Glyceraldehyde 3-phosphate <=> 3-Phospho-D-glyceroyl phosphate. D-Glyceraldehyde 3-phosphate + Orthophosphate + NAD+ <=> 3-Phospho-D-glyceroyl phosphate + NADH + H+ (R01061, EC 1.2.1.12). Catalysed by glyceraldehyde 3-phosphate dehydrogenase (phosphorylating): gap (CPter91_1219).
* D-Glyceraldehyde 3-phosphate + D-Fructose 6-phosphate <=> D-Erythrose 4-phosphate + D-Xylulose 5-phosphate. D-Fructose 6-phosphate + D-Glyceraldehyde 3-phosphate <=> D-Erythrose 4-phosphate + D-Xylulose 5-phosphate (R01067, EC 2.2.1.1). Catalysed by transketolase: tkt (CPter91_1217), tkt (CPter91_2225).
* D-Glyceraldehyde 3-phosphate + Sedoheptulose 7-phosphate <=> D-Xylulose 5-phosphate + D-Ribose 5-phosphate. Sedoheptulose 7-phosphate + D-Glyceraldehyde 3-phosphate <=> D-Ribose 5-phosphate + D-Xylulose 5-phosphate (R01641, EC 2.2.1.1). Catalysed by transketolase: tkt.
* D-Ribose 5-phosphate <=> 5-Phospho-alpha-D-ribose 1-diphosphate. ATP + D-Ribose 5-phosphate <=> AMP + 5-Phospho-alpha-D-ribose 1-diphosphate (R01049, EC 2.7.6.1). Catalysed by ribose-phosphate pyrophosphokinase: prs (CPter91_0720), CPter91_2840.
* D-Ribose 5-phosphate <=> D-Ribulose 5-phosphate (R01056, EC 5.3.1.6). Catalysed by ribose 5-phosphate isomerase A: rpiA (CPter91_3732).
* D-Glyceraldehyde 3-phosphate + Sedoheptulose 7-phosphate <=> D-Erythrose 4-phosphate + D-Fructose 6-phosphate. Sedoheptulose 7-phosphate + D-Glyceraldehyde 3-phosphate <=> D-Erythrose 4-phosphate + D-Fructose 6-phosphate (R08575, EC 2.2.1.2). Catalysed by transaldolase: tal (CPter91_1602), tal (CPter91_3534).
* D-Fructose 6-phosphate <=> D-Fructose 1,6-bisphosphate. D-Fructose 1,6-bisphosphate + H2O <=> D-Fructose 6-phosphate + Orthophosphate (R00762, EC 3.1.3.11). Catalysed by fructose-1,6-bisphosphatase I: CPter91_1162.
* D-Fructose 6-phosphate <=> D-Fructose 1,6-bisphosphate. Diphosphate + D-Fructose 6-phosphate <=> Orthophosphate + D-Fructose 1,6-bisphosphate (R00764, EC 2.7.1.90). Catalysed by ATP-dependent phosphofructokinase / diphosphate-dependent phosphofructokinase: CPter91_3321.
* L-2-Aminoadipate <=> 2-Oxoadipate. L-2-Aminoadipate + 2-Oxoglutarate <=> 2-Oxoadipate + L-Glutamate (R01939, EC 2.6.1.39). Catalysed by 2-aminoadipate transaminase: CPter91_0289, CPter91_3297.
* 2-Oxoadipate <=> Glutaryl-CoA. 2-Oxoadipate + CoA + NAD+ <=> Glutaryl-CoA + CO2 + NADH + H+ (R01933, EC 1.2.1.-). Catalysed by dihydrolipoyl dehydrogenase: lpdA; 2-oxoglutarate dehydrogenase E2 component (dihydrolipoamide succinyltransferase): sucB.
* Glutaryl-CoA <=> Crotonoyl-CoA. Glutaryl-CoA + Electron-transferring flavoprotein <=> Crotonoyl-CoA + Reduced electron-transferring flavoprotein + CO2 (R02488, EC 1.3.8.6). Catalysed by glutaryl-CoA dehydrogenase: CPter91_3351.
* Indole <=> L-Tryptophan. L-Serine + Indole <=> L-Tryptophan + H2O (R00674, EC 4.2.1.20). Catalysed by tryptophan synthase alpha chain: trpA; tryptophan synthase beta chain: trpB.
* L-Arginine <=> Agmatine. L-Arginine <=> Agmatine + CO2 (R00566, EC 4.1.1.19). Catalysed by arginine decarboxylase: CPter91_3550.
* Agmatine <=> N-Carbamoylputrescine. Agmatine + H2O <=> N-Carbamoylputrescine + Ammonia (R01416, EC 3.5.3.12). Catalysed by agmatine deiminase: CPter91_2266.
* Prephenate <=> 3-(4-Hydroxyphenyl)pyruvate. Prephenate + NAD+ <=> 3-(4-Hydroxyphenyl)pyruvate + CO2 + NADH + H+ (R01728, EC 1.3.1.12). Catalysed by prephenate dehydrogenase: CPter91_4598.
* Isocitrate <=> Oxalosuccinate. Isocitrate + NADP+ <=> Oxalosuccinate + NADPH + H+ (R01899, EC 1.1.1.42). Catalysed by isocitrate dehydrogenase: icd (CPter91_1201), CPter91_1692.
* Oxalosuccinate <=> 2-Oxoglutarate. Oxalosuccinate <=> 2-Oxoglutarate + CO2 (R00268, EC 1.1.1.42). Catalysed by isocitrate dehydrogenase: icd, CPter91_1692.
* (S)-Malate <=> Oxaloacetate. (S)-Malate + Quinone <=> Oxaloacetate + Hydroquinone (R00361, EC 1.1.5.4). Catalysed by malate dehydrogenase (quinone): mqo (CPter91_2718).
* (S)-Malate <=> Fumarate. (S)-Malate <=> Fumarate + H2O (R01082, EC 4.2.1.2). Catalysed by fumarate hydratase, class I: CPter91_4122; fumarate hydratase, class II: fumC (CPter91_3904).
* D-Glucose 1-phosphate <=> alpha-D-Glucose 6-phosphate (R00959, EC 5.4.2.2). Catalysed by phosphoglucomutase: pgm (CPter91_2223); phosphomannomutase / phosphoglucomutase: CPter91_0953, CPter91_1880.
* alpha-D-Glucose 6-phosphate <=> beta-D-Glucose 6-phosphate (R02739, EC 5.1.3.15, 5.3.1.9). Catalysed by glucose-6-phosphate 1-epimerase: CPter91_5112; glucose-6-phosphate isomerase: CPter91_3521.
* beta-D-Glucose 6-phosphate <=> D-Glucono-1,5-lactone 6-phosphate. beta-D-Glucose 6-phosphate + NADP+ <=> D-Glucono-1,5-lactone 6-phosphate + NADPH + H+ (R02736, EC 1.1.1.363, 1.1.1.49). Catalysed by glucose-6-phosphate 1-dehydrogenase: zwf (CPter91_2553), zwf (CPter91_3522), zwf (CPter91_3529).
* D-Glucono-1,5-lactone 6-phosphate <=> 6-Phospho-D-gluconate. D-Glucono-1,5-lactone 6-phosphate + H2O <=> 6-Phospho-D-gluconate (R02035, EC 3.1.1.31). Catalysed by 6-phosphogluconolactonase: CPter91_1044.
* 6-Phospho-D-gluconate <=> D-Ribulose 5-phosphate. 6-Phospho-D-gluconate + NADP+ <=> D-Ribulose 5-phosphate + CO2 + NADPH + H+ (R01528, EC 1.1.1.44). Catalysed by 6-phosphogluconate dehydrogenase: gnd (CPter91_2222).
* 6-Phospho-D-gluconate <=> D-Ribulose 5-phosphate. 6-Phospho-D-gluconate + NAD+ <=> D-Ribulose 5-phosphate + CO2 + NADH + H+ (R10221, EC 1.1.1.343). Catalysed by 6-phosphogluconate dehydrogenase: gnd.
* beta-D-Glucose 6-phosphate <=> D-Glucono-1,5-lactone 6-phosphate. beta-D-Glucose 6-phosphate + NAD+ <=> D-Glucono-1,5-lactone 6-phosphate + NADH + H+ (R10907, EC 1.1.1.363). Catalysed by glucose-6-phosphate 1-dehydrogenase: zwf.
* alpha-D-Glucose 6-phosphate <=> beta-D-Fructose 6-phosphate (R02740, EC 5.3.1.9). Catalysed by glucose-6-phosphate isomerase: CPter91_3521.
* alpha-D-Glucose 6-phosphate <=> D-Fructose 6-phosphate (R13199, EC 5.3.1.9). Catalysed by glucose-6-phosphate isomerase: CPter91_3521.
* D-Glucose 1-phosphate <=> D-Glucose 6-phosphate (R08639, EC 5.4.2.2). Catalysed by phosphoglucomutase: pgm; phosphomannomutase / phosphoglucomutase: CPter91_0953, CPter91_1880.
* D-Glucose 6-phosphate <=> D-Glucose. ATP + D-Glucose <=> ADP + D-Glucose 6-phosphate (R00299, EC 2.7.1.2). Catalysed by glucokinase: glk (CPter91_3528).
* D-Glucose <=> D-Glucono-1,5-lactone. D-Glucose + Quinone <=> D-Glucono-1,5-lactone + Hydroquinone (R00305, EC 1.1.5.9). Catalysed by glucose dehydrogenase: CPter91_5512.
* D-Glucono-1,5-lactone <=> D-Gluconic acid. D-Glucono-1,5-lactone + H2O <=> D-Gluconic acid (R01519, EC 3.1.1.17). Catalysed by gluconolactonase: CPter91_0445.
* D-Gluconic acid <=> 6-Phospho-D-gluconate. ATP + D-Gluconic acid <=> ADP + 6-Phospho-D-gluconate (R01737, EC 2.7.1.12). Catalysed by gluconokinase: gntK (CPter91_5502).
* D-Glucose 6-phosphate <=> D-Fructose 6-phosphate (R00771, EC 5.3.1.9). Catalysed by glucose-6-phosphate isomerase: CPter91_3521.
* 1D-myo-Inositol 3-phosphate <=> myo-Inositol. 1D-myo-Inositol 3-phosphate + H2O <=> myo-Inositol + Orthophosphate (R01187, EC 3.1.3.25). Catalysed by myo-inositol-1(or 4)-monophosphatase: CPter91_3235.
* myo-Inositol <=> 2,4,6/3,5-Pentahydroxycyclohexanone. myo-Inositol + NAD+ <=> 2,4,6/3,5-Pentahydroxycyclohexanone + NADH + H+ (R01183, EC 1.1.1.18). Catalysed by myo-inositol 2-dehydrogenase / D-chiro-inositol 1-dehydrogenase: CPter91_2503.
* alpha,alpha-Trehalose <=> D-Glucose. alpha,alpha-Trehalose + H2O <=> 2 D-Glucose (R00010, EC 3.2.1.28). Catalysed by alpha,alpha-trehalase: CPter91_0163.
* L-Homoserine <=> O-Succinyl-L-homoserine. Succinyl-CoA + L-Homoserine <=> CoA + O-Succinyl-L-homoserine (R01777, EC 2.3.1.46). Catalysed by homoserine O-acetyltransferase/O-succinyltransferase: metX (CPter91_5162), CPter91_5175.
* Succinate <=> Succinyl-CoA. ATP + Succinate + CoA <=> ADP + Orthophosphate + Succinyl-CoA (R00405, EC 6.2.1.5). Catalysed by succinyl-CoA synthetase alpha subunit: sucD (CPter91_4658); succinyl-CoA synthetase beta subunit: sucC (CPter91_4659).
* Succinate <=> Fumarate. Quinone + Succinate <=> Hydroquinone + Fumarate (R02164, EC 1.3.5.1). Catalysed by succinate dehydrogenase flavoprotein subunit: sdhA (CPter91_2289); succinate dehydrogenase iron-sulfur subunit: CPter91_2290; succinate dehydrogenase cytochrome b subunit: sdhC (CPter91_2287); succinate dehydrogenase membrane anchor subunit: sdhD (CPter91_2288).
* L-Threonine <=> Glycine. L-Threonine <=> Glycine + Acetaldehyde (R00751, EC 4.1.2.48). Catalysed by threonine aldolase: ltaE (CPter91_3296).
* L-Threonine <=> 2-Oxobutanoate. L-Threonine <=> 2-Oxobutanoate + Ammonia (R00996, EC 4.3.1.19). Catalysed by threonine dehydratase: ilvA; L-serine/L-threonine ammonia-lyase: CPter91_5343.
* Penicillin <=> 6-Aminopenicillanate. Penicillin + H2O <=> Carboxylate + 6-Aminopenicillanate (R02170, EC 3.5.1.11). Catalysed by penicillin G amidase: CPter91_3878.
* Penicillin <=> Penicilloic acid. Penicillin + H2O <=> Penicilloic acid (R06363, EC 3.5.2.6). Catalysed by beta-lactamase class A: CPter91_3600.
* Fe-coproporphyrin III <=> Coproporphyrin III. Fe-coproporphyrin III + 2 H+ <=> Coproporphyrin III + Fe2+ (R11329, EC 4.99.1.9). Catalysed by protoporphyrin/coproporphyrin ferrochelatase: hemH.
* Aminofructose 6-phosphate <=> Iminoerythrose 4-phosphate. Aminofructose 6-phosphate + D-Ribose 5-phosphate <=> Iminoerythrose 4-phosphate + Sedoheptulose 7-phosphate (R06590, EC 2.2.1.1). Catalysed by transketolase: tkt.
* AMP <=> ADP. ATP + AMP <=> 2 ADP (R00127, EC 2.7.4.3). Catalysed by adenylate kinase: adk (CPter91_3854).
* IMP <=> 1-(5'-Phosphoribosyl)-5-formamido-4-imidazolecarboxamide. IMP + H2O <=> 1-(5'-Phosphoribosyl)-5-formamido-4-imidazolecarboxamide (R01127, EC 3.5.4.10). Catalysed by phosphoribosylaminoimidazolecarboxamide formyltransferase / IMP cyclohydrolase: purH (CPter91_4925).
* IMP <=> Xanthosine 5'-phosphate. IMP + NAD+ + H2O <=> Xanthosine 5'-phosphate + NADH + H+ (R01130, EC 1.1.1.205). Catalysed by IMP dehydrogenase: guaB (CPter91_3664).
* Xanthosine 5'-phosphate <=> Xanthosine. Xanthosine 5'-phosphate + H2O <=> Xanthosine + Orthophosphate (R02719, EC 3.1.3.5). Catalysed by 5'-nucleotidase: CPter91_0991, CPter91_5084; 5'/3'-nucleotidase: surE (CPter91_2471).
* Xanthosine <=> Xanthine. Xanthosine + Orthophosphate <=> Xanthine + alpha-D-Ribose 1-phosphate (R02297, EC 2.4.2.1). Catalysed by purine/pyrimidine-nucleoside phosphorylase: CPter91_1245.
* L-Asparagine <=> L-Aspartate. L-Asparagine + H2O <=> L-Aspartate + Ammonia (R00485, EC 3.5.1.1). Catalysed by L-asparaginase: CPter91_5514; L-asparaginase / beta-aspartyl-peptidase: CPter91_0689.
* Sulfate <=> Adenylyl sulfate. ATP + Sulfate <=> Diphosphate + Adenylyl sulfate (R00529, EC 2.7.7.4). Catalysed by sulfate adenylyltransferase subunit 1: cysN (CPter91_4336); sulfate adenylyltransferase subunit 2: cysD (CPter91_4335).
* N-Acetylornithine <=> L-Ornithine. N-Acetylornithine + H2O <=> Acetate + L-Ornithine (R00669, EC 3.5.1.16). Catalysed by acetylornithine deacetylase: argE (CPter91_4973).
* Ethanol <=> Acetaldehyde. Ethanol + NADP+ <=> Acetaldehyde + NADPH + H+ (R00746, EC 1.1.1.2). Catalysed by alcohol dehydrogenase (NADP+): CPter91_3730.
* Ethanol <=> Acetaldehyde. Ethanol + NAD+ <=> Acetaldehyde + NADH + H+ (R00754, EC 1.1.1.1). Catalysed by S-(hydroxymethyl)glutathione dehydrogenase / alcohol dehydrogenase: CPter91_3157.
* 5-Phosphoribosylamine <=> 5-Phospho-alpha-D-ribose 1-diphosphate. 5-Phosphoribosylamine + Diphosphate + L-Glutamate <=> L-Glutamine + 5-Phospho-alpha-D-ribose 1-diphosphate + H2O (R01072, EC 2.4.2.14). Catalysed by amidophosphoribosyltransferase: purF (CPter91_2445).
* L-Leucine <=> 4-Methyl-2-oxopentanoate. L-Leucine + H2O + NAD+ <=> 4-Methyl-2-oxopentanoate + Ammonia + NADH + H+ (R01088, EC 1.4.1.9). Catalysed by leucine dehydrogenase: CPter91_0187.
* L-Leucine <=> 4-Methyl-2-oxopentanoate. L-Leucine + 2-Oxoglutarate <=> 4-Methyl-2-oxopentanoate + L-Glutamate (R01090, EC 2.6.1.42). Catalysed by branched-chain amino acid aminotransferase: ilvE.
* Butanoyl-CoA <=> Crotonoyl-CoA. Butanoyl-CoA + NAD+ <=> Crotonoyl-CoA + NADH + H+ (R01171, EC 1.3.1.44). Catalysed by enoyl-[acyl-carrier protein] reductase / trans-2-enoyl-CoA reductase (NAD+): CPter91_1940.
* Butanoyl-CoA <=> Crotonoyl-CoA. Butanoyl-CoA + FAD <=> FADH2 + Crotonoyl-CoA (R01175, EC 1.3.8.7). Catalysed by acyl-CoA dehydrogenase: CPter91_2602, CPter91_4771.
* alpha-D-Glucose <=> beta-D-Glucose (R01602, EC 5.1.3.3). Catalysed by aldose 1-epimerase: CPter91_1333.
* beta-D-Glucose <=> beta-D-Glucose 6-phosphate. ATP + beta-D-Glucose <=> ADP + beta-D-Glucose 6-phosphate (R01600, EC 2.7.1.2). Catalysed by glucokinase: glk.
* Apo-[acyl-carrier protein] <=> Acyl-carrier protein. CoA + Apo-[acyl-carrier protein] <=> Adenosine 3',5'-bisphosphate + Acyl-carrier protein (R01625, EC 2.7.8.7). Catalysed by holo-[acyl-carrier protein] synthase: acpS (CPter91_1685); enterobactin synthetase component D / holo-[acyl-carrier protein] synthase: CPter91_3588.
* alpha-D-Glucose <=> alpha-D-Glucose 6-phosphate. ATP + alpha-D-Glucose <=> ADP + alpha-D-Glucose 6-phosphate (R01786, EC 2.7.1.2). Catalysed by glucokinase: glk.
* (S)-3-Hydroxybutanoyl-CoA <=> Acetoacetyl-CoA. (S)-3-Hydroxybutanoyl-CoA + NAD+ <=> Acetoacetyl-CoA + NADH + H+ (R01975, EC 1.1.1.35). Catalysed by 3-hydroxyacyl-CoA dehydrogenase / enoyl-CoA hydratase / 3-hydroxybutyryl-CoA epimerase: CPter91_3867.
* N-Acetylornithine <=> N-Acetyl-L-glutamate 5-semialdehyde. N-Acetylornithine + 2-Oxoglutarate <=> N-Acetyl-L-glutamate 5-semialdehyde + L-Glutamate (R02283, EC 2.6.1.11). Catalysed by acetylornithine/N-succinyldiaminopimelate aminotransferase: argD (CPter91_4381).
* (S)-3-Hydroxybutanoyl-CoA <=> Crotonoyl-CoA. (S)-3-Hydroxybutanoyl-CoA <=> Crotonoyl-CoA + H2O (R03026, EC 4.2.1.17). Catalysed by enoyl-CoA hydratase: CPter91_0819; 3-hydroxyacyl-CoA dehydrogenase / enoyl-CoA hydratase / 3-hydroxybutyryl-CoA epimerase: CPter91_3867.
* (S)-2-Methylbutanoyl-CoA <=> 2-Methylbut-2-enoyl-CoA. (S)-2-Methylbutanoyl-CoA + Acceptor <=> 2-Methylbut-2-enoyl-CoA + Reduced acceptor (R03172, EC 1.3.8.7). Catalysed by acyl-CoA dehydrogenase: CPter91_2602, CPter91_4771.
* 5-Phosphoribosylamine <=> 5'-Phosphoribosylglycinamide. ATP + 5-Phosphoribosylamine + Glycine <=> ADP + Orthophosphate + 5'-Phosphoribosylglycinamide (R04144, EC 6.3.4.13). Catalysed by phosphoribosylamine---glycine ligase: purD (CPter91_1154).
* 5'-Phosphoribosylglycinamide <=> 5'-Phosphoribosyl-N-formylglycinamide. 10-Formyltetrahydrofolate + 5'-Phosphoribosylglycinamide <=> Tetrahydrofolate + 5'-Phosphoribosyl-N-formylglycinamide (R04325, EC 2.1.2.2). Catalysed by phosphoribosylglycinamide formyltransferase 1: purN (CPter91_3824).
* 5'-Phosphoribosyl-N-formylglycinamide <=> 2-(Formamido)-N1-(5'-phosphoribosyl)acetamidine. ATP + 5'-Phosphoribosyl-N-formylglycinamide + L-Glutamine + H2O <=> ADP + Orthophosphate + 2-(Formamido)-N1-(5'-phosphoribosyl)acetamidine + L-Glutamate (R04463, EC 6.3.5.3). Catalysed by phosphoribosylformylglycinamidine synthase: purL (CPter91_3128).
* 2-(Formamido)-N1-(5'-phosphoribosyl)acetamidine <=> Aminoimidazole ribotide. ATP + 2-(Formamido)-N1-(5'-phosphoribosyl)acetamidine <=> ADP + Orthophosphate + Aminoimidazole ribotide (R04208, EC 6.3.3.1). Catalysed by phosphoribosylformylglycinamidine cyclo-ligase: purM (CPter91_4802).
* Aminoimidazole ribotide <=> 5-Carboxyamino-1-(5-phospho-D-ribosyl)imidazole. ATP + Aminoimidazole ribotide + HCO3- <=> ADP + Orthophosphate + 5-Carboxyamino-1-(5-phospho-D-ribosyl)imidazole (R07404, EC 6.3.4.18). Catalysed by 5-(carboxyamino)imidazole ribonucleotide synthase: purK (CPter91_4639).
* 5-Carboxyamino-1-(5-phospho-D-ribosyl)imidazole <=> 1-(5-Phospho-D-ribosyl)-5-amino-4-imidazolecarboxylate (R07405, EC 5.4.99.18). Catalysed by 5-(carboxyamino)imidazole ribonucleotide mutase: purE (CPter91_4640).
* 1-(5-Phospho-D-ribosyl)-5-amino-4-imidazolecarboxylate <=> 1-(5'-Phosphoribosyl)-5-amino-4-(N-succinocarboxamide)-imidazole. ATP + 1-(5-Phospho-D-ribosyl)-5-amino-4-imidazolecarboxylate + L-Aspartate <=> ADP + Orthophosphate + 1-(5'-Phosphoribosyl)-5-amino-4-(N-succinocarboxamide)-imidazole (R04591, EC 6.3.2.6). Catalysed by phosphoribosylaminoimidazole-succinocarboxamide synthase: purC (CPter91_4641).
* 1-(5'-Phosphoribosyl)-5-amino-4-(N-succinocarboxamide)-imidazole <=> 1-(5'-Phosphoribosyl)-5-amino-4-imidazolecarboxamide. 1-(5'-Phosphoribosyl)-5-amino-4-(N-succinocarboxamide)-imidazole <=> Fumarate + 1-(5'-Phosphoribosyl)-5-amino-4-imidazolecarboxamide (R04559, EC 4.3.2.2). Catalysed by adenylosuccinate lyase: purB (CPter91_0889).
* 1-(5'-Phosphoribosyl)-5-amino-4-imidazolecarboxamide <=> 1-(5'-Phosphoribosyl)-5-formamido-4-imidazolecarboxamide. 10-Formyltetrahydrofolate + 1-(5'-Phosphoribosyl)-5-amino-4-imidazolecarboxamide <=> Tetrahydrofolate + 1-(5'-Phosphoribosyl)-5-formamido-4-imidazolecarboxamide (R04560, EC 2.1.2.3). Catalysed by phosphoribosylaminoimidazolecarboxamide formyltransferase / IMP cyclohydrolase: purH.
* 5'-Phosphoribosylglycinamide <=> 5'-Phosphoribosyl-N-formylglycinamide. Formate + ATP + 5'-Phosphoribosylglycinamide <=> ADP + Orthophosphate + 5'-Phosphoribosyl-N-formylglycinamide (R06974, EC 6.3.1.21). Catalysed by phosphoribosylglycinamide formyltransferase 2: purT (CPter91_3590).
* (2S,3S)-3-Hydroxy-2-methylbutanoyl-CoA <=> 2-Methylacetoacetyl-CoA. (2S,3S)-3-Hydroxy-2-methylbutanoyl-CoA + NAD+ <=> 2-Methylacetoacetyl-CoA + NADH + H+ (R04203, EC 1.1.1.35). Catalysed by 3-hydroxyacyl-CoA dehydrogenase / enoyl-CoA hydratase / 3-hydroxybutyryl-CoA epimerase: CPter91_3867.
* (2S,3S)-3-Hydroxy-2-methylbutanoyl-CoA <=> 2-Methylbut-2-enoyl-CoA. (2S,3S)-3-Hydroxy-2-methylbutanoyl-CoA <=> 2-Methylbut-2-enoyl-CoA + H2O (R04204, EC 4.2.1.17). Catalysed by enoyl-CoA hydratase: CPter91_0819; 3-hydroxyacyl-CoA dehydrogenase / enoyl-CoA hydratase / 3-hydroxybutyryl-CoA epimerase: CPter91_3867.
* 2-Octaprenyl-6-methoxy-1,4-benzoquinone <=> 2-Octaprenyl-3-methyl-6-methoxy-1,4-benzoquinone. 2-Octaprenyl-6-methoxy-1,4-benzoquinone + S-Adenosyl-L-methionine <=> 2-Octaprenyl-3-methyl-6-methoxy-1,4-benzoquinone + S-Adenosyl-L-homocysteine (R04990). Catalysed by demethylmenaquinone methyltransferase / 2-methoxy-6-polyprenyl-1,4-benzoquinol methylase: CPter91_0752.
* 2-Octaprenyl-3-methyl-5-hydroxy-6-methoxy-1,4-benzoquinone <=> Ubiquinone-8. 2-Octaprenyl-3-methyl-5-hydroxy-6-methoxy-1,4-benzoquinone + S-Adenosyl-L-methionine <=> Ubiquinone-8 + S-Adenosyl-L-homocysteine (R05614, EC 2.1.1.64). Catalysed by 2-polyprenyl-6-hydroxyphenyl methylase / 3-demethylubiquinone-9 3-methyltransferase: ubiG.
* UDP-glucose <=> D-Glucose 1-phosphate. UTP + D-Glucose 1-phosphate <=> Diphosphate + UDP-glucose (R00289, EC 2.7.7.9). Catalysed by UTP--glucose-1-phosphate uridylyltransferase: galU (CPter91_3736); UTP---glucose-1-phosphate uridylyltransferase: CPter91_1878.
* D-Fructose <=> D-Fructose 6-phosphate. ATP + D-Fructose <=> ADP + D-Fructose 6-phosphate (R00760, EC 2.7.1.4). Catalysed by fructokinase: CPter91_3525.
* Sucrose <=> D-Fructose. Sucrose + H2O <=> D-Fructose + D-Glucose (R00801, EC 3.2.1.20). Catalysed by alpha-glucosidase: CPter91_0864.
* UDP-glucose <=> alpha,alpha'-Trehalose 6-phosphate. UDP-glucose + alpha-D-Glucose 6-phosphate <=> UDP + alpha,alpha'-Trehalose 6-phosphate (R02737, EC 2.4.1.15). Catalysed by trehalose 6-phosphate synthase: otsA (CPter91_1948), CPter91_4663.
* alpha,alpha'-Trehalose 6-phosphate <=> alpha,alpha-Trehalose. alpha,alpha'-Trehalose 6-phosphate + H2O <=> alpha,alpha-Trehalose + Orthophosphate (R02778, EC 3.1.3.12). Catalysed by trehalose 6-phosphate phosphatase: otsB (CPter91_1950).
* Prephytoene diphosphate <=> all-trans-Phytoene + Diphosphate (R07270, EC 2.5.1.32). Catalysed by 15-cis-phytoene synthase: hpnD.
* Enzyme N6-(dihydrolipoyl)lysine + NAD+ <=> Enzyme N6-(lipoyl)lysine + NADH + H+ (R07618, EC 1.8.1.4). Catalysed by dihydrolipoyl dehydrogenase: lpdA.

## Other genes on the map
* plsX (CPter91_1664): fatty acid/phospholipid synthesis protein PlsX [K03621; EC 2.3.1.274]
* pvdA (CPter91_2937): FAD-NAD(P)-binding family protein [K10531; EC 1.14.13.195, 1.14.13.196]

This pathway is Biosynthesis of secondary metabolites - Collimonas pratensis.
KEGG pathway cpra01110

## Modules complete in this genome
* Valine/isoleucine biosynthesis, pyruvate => valine / 2-oxobutanoate => isoleucine (M00019)
* Shikimate pathway, phosphoenolpyruvate + erythrose-4P => chorismate (M00022)
* Tryptophan biosynthesis, chorismate => tryptophan (M00023)
* Phenylalanine biosynthesis, chorismate => phenylpyruvate => phenylalanine (M00024)
* Riboflavin biosynthesis, plants and bacteria, GTP => riboflavin/FMN/FAD (M00125)
* Histidine biosynthesis, PRPP => histidine (M00026)
* Glyoxylate cycle (M00012)
* Ubiquinone biosynthesis, prokaryotes, chorismate (+ polyprenyl-PP) => ubiquinol (M00117)
* Pantothenate biosynthesis, valine/L-aspartate => pantothenate (M00119)
* Threonine biosynthesis, aspartate => homoserine => threonine (M00018)
* Heme biosynthesis, plants and bacteria, glutamate => heme (M00121)
* Leucine biosynthesis, 2-oxoisovalerate => 2-oxoisocaproate (M00432)
